Path2Models BMID000000140637: Biosynthesis of type II polyketide products
Organism: Flavobacterium johnsoniae (strain ATCC 17061 / DSM 2064 / UW101)
1 reaction and 2 genes.
The model assigns no subsystems; reactions are grouped by the KEGG pathway of their KEGG reaction, so a group may be only a fragment of its pathway. Arrows are two-way because the pipeline did not curate directions.

reaction | equation | compartment | EC | gene rule | PMID
FMNH2:NAD+ oxidoreductase | 2 H(+) + NADH(2-) + flavin mononucleotide <=> FMNH2 + NAD(+) | intracellular | 1.5.1.-, 1.5.1.29, 1.5.1.39, 1.5.1.41, 1.5.1.42 | MetaCyc_GIXN_1190_MONOMER or MetaCyc_GIXN_3451_MONOMER | -